Exchange/demand reaction in Mycoplasma pneumoniae FH
Subsystem of AGORA2 Mycoplasma pneumoniae FH, a genome-scale metabolic model of Mycoplasma pneumoniae FH, version 2.01. It holds 129 reactions and 111 genes.
Reactions are grouped by the subsystem they have in other AGORA2 strains.

1. Demand for ATP, Cytosolic
   ATP + H2O => ADP + H+ + phosphate  (cytoplasm)

2. DNA replication
   => DNA replication  (cytoplasm)
   Genes: (gyrB [WP_010874360.1] or F539_RS00015) and (F539_RS01915 or F539_RS01920) and F539_RS00720 and F539_RS01445 and unknown gene and F539_RS02005 and F539_RS02415 and unknown gene and F539_RS00725 and (dnaA [WP_014325680.1] or F539_RS03860) and unknown gene and F539_RS01670 and F539_RS00035 and (F539_RS00020 or gyrA [WP_014574838.1]) and unknown gene and F539_RS03505 and F539_RS02535 and (F539_RS01285 or EXC43_RS02650 [WP_010874586.1]) and F539_RS02140 and F539_RS00005 and (scpB [WP_010874658.1] or F539_RS01675) and (F539_RS01985 or dnaG [WP_014325479.1] or F539_RS00075) and unknown gene

3. Protein biosynthesis
   => Protein biosynthesis  (cytoplasm)
   Genes: F539_RS01240 and F539_RS01320 and F539_RS01280 and F539_RS03080 and F539_RS01290 and F539_RS03140 and F539_RS03820 and F539_RS00130 and F539_RS02380 and unknown gene and F539_RS03070 and F539_RS01325 and F539_RS01265 and (fmt [WP_014325594.1] or F539_RS03090) and F539_RS03720 and F539_RS03535 and F539_RS01400 and F539_RS00245 and F539_RS01015 and F539_RS02945 and F539_RS01040 and F539_RS01840 and F539_RS00965 and F539_RS03730 and F539_RS00955 and (tilS [WP_010874579.1] or F539_RS01250) and F539_RS03155 and F539_RS00240 and F539_RS00685 and F539_RS00960 and F539_RS03775 and F539_RS01535 and F539_RS01075 and F539_RS02170 and F539_RS03075 and (F539_RS02670 or F539_RS00380) and F539_RS01030 and F539_RS01270 and F539_RS03495 and F539_RS01035 and F539_RS01465 and F539_RS01005 and F539_RS01045 and unknown genes and F539_RS00625 and F539_RS01180 and F539_RS01330 and F539_RS00690 and F539_RS01000 and F539_RS02000 and F539_RS00970 and F539_RS01295 and F539_RS01070 and F539_RS02715 and F539_RS03525 and F539_RS00620 and F539_RS01020 and F539_RS00995 and F539_RS01025 and F539_RS02035 and F539_RS00985 and F539_RS00975 and F539_RS01650 and unknown gene and F539_RS00950 and F539_RS03840 and F539_RS00980 and F539_RS01850 and F539_RS01090 and F539_RS01010 and F539_RS03500 and F539_RS02515 and F539_RS03065 and F539_RS00990 and F539_RS00025 and F539_RS01080

4. RNA transcription
   => RNA transcription  (cytoplasm)
   Genes: F539_RS02920 and unknown genes and F539_RS03725 and F539_RS02915 and unknown gene and F539_RS01980 and F539_RS03100 and unknown genes and F539_RS00895 and (rnpA [WP_010875038.1] or F539_RS03835) and F539_RS01085

Boundary reactions, cytoplasm, leaves the system: Ubiquinol-8.

Boundary reactions, extracellular, both ways: 2-Demethylmenaquinone 8; 4-Aminobenzoate; Acetate; Acetaldehyde; N-acetyl-D-glucosamine; Adenine; Adenosine; Adenosylcobalamin; L-alanine; L-alanyl-L-aspartate; L-alanyl-L-glutamine; L-alanyl-L-glutamate; L-alanylglycine; L-alanyl-L-histidine; L-alanyl-L-leucine; L-alanyl-L-threonine; L-arabinose; Arbutin; L-arginine; L-asparagine; L-aspartate; Biotin; calcium(2+); L-cysteinylglycine; cholesterol; Citrate; Chloride; Carbon dioxide; Co2+; cytosine; Cu2+; L-cysteine; 2-deoxyadenosine; Deoxycytidine; Gemcitabine; 2,2-Difluorodeoxyuridine; dTTP; formaldehyde; Fe2+; Fe3+; Folate; Formate; D-Fructose; Fumarate; galactitol; D-Glucosamine; D-glucose; L-glutamine; L-glutamate; Glycine; Glycyl-L-asparagine; Glycyl-L-aspartate; Glycerol; Gly-Cys; Glycyl-L-glutamine; Glycyl-L-glutamate; Glycylleucine; Glycyl-L-methionine; Glycylphenylalanine; Glycylproline; Glycyl-L-tyrosine; Oxidized glutathione; Guanine; proton; Water; Hydrogen sulfide; L-histidine; Hypoxanthine; L-isoleucine; Inosine; potassium; L-lactate; L-leucine; L-lysine; Maltose; D-Mannose; L-methionine; L-methionyl-L-alanine; magnesium; Mn2+; D-Mannitol; Menaquinone 8; Nicotinate; Nicotinamide; Ammonium; Nitrate; O2; octadecenoate (n-C18:1); Ornithine; Orotate; L-phenylalanine; Protoheme; hydrogenphosphate; (R)-Pantothenate; L-proline; Putrescine; Pyridoxamine; Pyridoxal; Pyridoxal 5-phosphate; Pyridoxine; Pyruvate; Ubiquinone-8; Riboflavin; Salicin; D-glucitol; L-serine; Siroheme; sulfate; Spermidine; starch, structure 1 (1,6-{7[1,4-Glc], 4[1,4-Glc]}); starch, structure 2 (1,6-{2[1,4-Glc], [1,4-Glc]}); Succinate; Sucrose; Thiamin; L-threonine; Thymidine; Trehalose; L-tryptophan; L-tyrosine; uracil; L-valine; Xanthine; Zinc.

Boundary reactions, cytoplasm, both ways: Produced biomass.